Lactobacillus oryzae JCM 18671 (Tjmoutinho/Lactobacillus): Transport
Organism: Secundilactobacillus oryzae JCM 18671
96 reactions and 69 genes.
The model file names no subsystems; reactions are grouped by the subsystem or pathway that their identifiers have in BiGG, VMH, KEGG or MetaCyc, so a group may be only a fragment of its pathway.

1. L-methionine R-oxide transport via ABC system (rxn05614_c)
   H2O [cytosol] + ATP [cytosol] + L-methionine R-oxide [extracellular] -> ADP [cytosol] + Phosphate [cytosol] + H+ [cytosol] + L-methionine R-oxide [cytosol]
   Genes: 1291743_._3_._peg_._923 and 1291743_._3_._peg_._924

2. Lead (Pb+2) ABC transporter (rxn10344_c)
   H2O [cytosol] + ATP [cytosol] + Pb [cytosol] -> ADP [cytosol] + Phosphate [cytosol] + H+ [cytosol] + Pb [extracellular]
   Genes: 1291743_._3_._peg_._156 or 1291743_._3_._peg_._1856 or 1291743_._3_._peg_._189 or 1291743_._3_._peg_._262

3. glycine transport in/out via proton symport (rxn05582_c), EC 2.A.3.1.-
   Glycine [extracellular] + H+ [extracellular] <-> Glycine [cytosol] + H+ [cytosol]
   Genes: 1291743_._3_._peg_._1109 or 1291743_._3_._peg_._1361

4. oligopeptide-transporting ATPase (rxn05542_c), EC 3.6.3.23, 3.A.1.5.-
   H2O [cytosol] + ATP [cytosol] + L-alanylglycine [extracellular] -> ADP [cytosol] + Phosphate [cytosol] + H+ [cytosol] + L-alanylglycine [cytosol]
   Genes: 1291743_._3_._peg_._784 or 1291743_._3_._peg_._782 or 1291743_._3_._peg_._783 or (1291743_._3_._peg_._1082 or 1291743_._3_._peg_._1545 or 1291743_._3_._peg_._1586 or 1291743_._3_._peg_._1741 or 1291743_._3_._peg_._1748 or 1291743_._3_._peg_._319 or 1291743_._3_._peg_._614 or 1291743_._3_._peg_._619 or 1291743_._3_._peg_._645 or 1291743_._3_._peg_._768 or 1291743_._3_._peg_._778 or 1291743_._3_._peg_._780 or 1291743_._3_._peg_._927 or 1291743_._3_._peg_._953)

5. Dipeptide transport via ABC system (ala-thr) (rxn05545_c), EC 3.A.1.5.-
   H2O [cytosol] + ATP [cytosol] + ala-L-Thr-L [extracellular] -> ADP [cytosol] + Phosphate [cytosol] + H+ [cytosol] + ala-L-Thr-L [cytosol]
   Genes: 1291743_._3_._peg_._784 or 1291743_._3_._peg_._782 or 1291743_._3_._peg_._783 or (1291743_._3_._peg_._1082 or 1291743_._3_._peg_._1545 or 1291743_._3_._peg_._1586 or 1291743_._3_._peg_._1741 or 1291743_._3_._peg_._1748 or 1291743_._3_._peg_._319 or 1291743_._3_._peg_._614 or 1291743_._3_._peg_._619 or 1291743_._3_._peg_._645 or 1291743_._3_._peg_._768 or 1291743_._3_._peg_._778 or 1291743_._3_._peg_._780 or 1291743_._3_._peg_._927 or 1291743_._3_._peg_._953)

6. Dipeptide transport via ABC system (ala-glu) (rxn05541_c), EC 3.A.1.5.-
   H2O [cytosol] + ATP [cytosol] + ala-L-glu-L [extracellular] -> ADP [cytosol] + Phosphate [cytosol] + H+ [cytosol] + ala-L-glu-L [cytosol]
   Genes: 1291743_._3_._peg_._784 or 1291743_._3_._peg_._782 or 1291743_._3_._peg_._783 or (1291743_._3_._peg_._1082 or 1291743_._3_._peg_._1545 or 1291743_._3_._peg_._1586 or 1291743_._3_._peg_._1741 or 1291743_._3_._peg_._1748 or 1291743_._3_._peg_._319 or 1291743_._3_._peg_._614 or 1291743_._3_._peg_._619 or 1291743_._3_._peg_._645 or 1291743_._3_._peg_._768 or 1291743_._3_._peg_._778 or 1291743_._3_._peg_._780 or 1291743_._3_._peg_._927 or 1291743_._3_._peg_._953)

7. salicin transport via PEP:Pyr PTS (rxn05647_c)
   Phosphoenolpyruvate [cytosol] + Salicin [extracellular] <-> Pyruvate [cytosol] + Salicin-6P [cytosol]
   Genes: 1291743_._3_._peg_._1416

8. D-glucosamine transport via PEP:Pyr PTS (rxn05569_c)
   Phosphoenolpyruvate [cytosol] + GLUM [extracellular] <-> Pyruvate [cytosol] + D-Glucosamine phosphate [cytosol]
   Genes: 1291743_._3_._peg_._1416

9. D-fructose transport via PEP:Pyr PTS (rxn05560_c)
   Phosphoenolpyruvate [cytosol] + D-Fructose [extracellular] <-> Pyruvate [cytosol] + D-fructose-1-phosphate [cytosol]
   Genes: 1291743_._3_._peg_._1416

10. mannitol transport via PEP:Pyr PTS (rxn05617_c)
   Phosphoenolpyruvate [cytosol] + D-Mannitol [extracellular] <-> Pyruvate [cytosol] + D-mannitol-1-phosphate [cytosol]
   Genes: 1291743_._3_._peg_._1416

11. maltose transport via PEP:Pyr PTS (rxn05607_c)
   Phosphoenolpyruvate [cytosol] + Maltose [extracellular] <-> Pyruvate [cytosol] + maltose-6-phosphate [cytosol]
   Genes: 1291743_._3_._peg_._1416

12. sucrose transport via PEP:Pyr PTS (rxn05655_c)
   Phosphoenolpyruvate [cytosol] + Sucrose [extracellular] <-> Pyruvate [cytosol] + 6-Phosphosucrose [cytosol]
   Genes: 1291743_._3_._peg_._1416

13. Galactitol transport via PEP:Pyr PTS (rxn05567_c)
   Phosphoenolpyruvate [cytosol] + Dulcose [extracellular] <-> Pyruvate [cytosol] + Galactitol 1-phosphate [cytosol]
   Genes: 1291743_._3_._peg_._1416 and 1291743_._3_._peg_._633

14. N-Acetyl-D-glucosamine transport via PEP:Pyr PTS (rxn05485_c)
   Phosphoenolpyruvate [cytosol] + N-Acetyl-D-glucosamine [extracellular] <-> Pyruvate [cytosol] + N-Acetyl-D-glucosamine 6-phosphate [cytosol]
   Genes: 1291743_._3_._peg_._1416 and 1291743_._3_._peg_._662 and 1291743_._3_._peg_._662

15. arbutin transport via PEP:Pyr PTS (rxn05501_c)
   Phosphoenolpyruvate [cytosol] + Ursin [extracellular] <-> Pyruvate [cytosol] + Arbutin-6P [cytosol]
   Genes: 1291743_._3_._peg_._1416

16. D-sorbitol transport via PEP:Pyr PTS (rxn10184_c)
   Phosphoenolpyruvate [cytosol] + Sorbitol [extracellular] <-> Pyruvate [cytosol] + Sorbitol 6-phosphate [cytosol]
   Genes: 1291743_._3_._peg_._1416

17. D-mannose transport via PEP:Pyr PTS (rxn05610_c)
   Phosphoenolpyruvate [cytosol] + D-Mannose [extracellular] <-> Pyruvate [cytosol] + D-mannose-6-phosphate [cytosol]
   Genes: 1291743_._3_._peg_._1264 or ((1291743_._3_._peg_._1266 or 1291743_._3_._peg_._1267) and (1291743_._3_._peg_._1266 or 1291743_._3_._peg_._1267) and 1291743_._3_._peg_._1265 and 1291743_._3_._peg_._1416)

18. D-glucose transport via PEP:Pyr PTS (rxn05226_c)
   D-Glucose [extracellular] + Phosphoenolpyruvate [cytosol] <-> Pyruvate [cytosol] + D-glucose-6-phosphate [cytosol]
   Genes: 1291743_._3_._peg_._1416

19. trehalose transport via PEP:Pyr PTS (rxn02005_c)
   Phosphoenolpyruvate [cytosol] + TRHL [extracellular] <-> Pyruvate [cytosol] + Trehalose 6-phosphate [cytosol]
   Genes: 1291743_._3_._peg_._1416

20. Cadmium-translocating P-type ATPase (rxn05516_c), EC 3.6.3.3, 3.6.3.46, 3.A.3.-.-
   H2O [cytosol] + ATP [cytosol] + Cd2+ [cytosol] -> ADP [cytosol] + Phosphate [cytosol] + H+ [cytosol] + Cd2+ [extracellular]
   Genes: 1291743_._3_._peg_._156 or 1291743_._3_._peg_._1856 or 1291743_._3_._peg_._189 or 1291743_._3_._peg_._262

21. H2Ot5 (rxn05319_c)
   H2O [cytosol] -> H2O [extracellular]

22. Na+/glutamate symport (rxn05298_c)
   L-Glutamate [extracellular] + Na+ [extracellular] <-> L-Glutamate [cytosol] + Na+ [cytosol]
   Genes: 1291743_._3_._peg_._1546

23. oligopeptide-transporting ATPase (rxn05539_c), EC 3.6.3.23, 3.A.1.5.-
   H2O [cytosol] + ATP [cytosol] + Cys-Gly [extracellular] -> ADP [cytosol] + Phosphate [cytosol] + H+ [cytosol] + Cys-Gly [cytosol]
   Genes: 1291743_._3_._peg_._784 or 1291743_._3_._peg_._782 or 1291743_._3_._peg_._783 or (1291743_._3_._peg_._1082 or 1291743_._3_._peg_._1545 or 1291743_._3_._peg_._1586 or 1291743_._3_._peg_._1741 or 1291743_._3_._peg_._1748 or 1291743_._3_._peg_._319 or 1291743_._3_._peg_._614 or 1291743_._3_._peg_._619 or 1291743_._3_._peg_._645 or 1291743_._3_._peg_._768 or 1291743_._3_._peg_._778 or 1291743_._3_._peg_._780 or 1291743_._3_._peg_._927 or 1291743_._3_._peg_._953)

24. D-gluconate transport via proton symport, reversible (rxn05571_c)
   H+ [extracellular] + GLCN [extracellular] <-> H+ [cytosol] + GLCN [cytosol]
   Genes: 1291743_._3_._peg_._1572

25. arginine/ornithine antiporter (rxn10131_c)
   L-Arginine [extracellular] + Ornithine [cytosol] <-> L-Arginine [cytosol] + Ornithine [extracellular]
   Genes: 1291743_._3_._peg_._197 or 1291743_._3_._peg_._314 or 1291743_._3_._peg_._657 or 1291743_._3_._peg_._920

26. oligopeptide-transporting ATPase (rxn05535_c), EC 3.6.3.23, 3.A.1.5.-
   H2O [cytosol] + ATP [cytosol] + Gly-Met [extracellular] -> ADP [cytosol] + Phosphate [cytosol] + H+ [cytosol] + Gly-Met [cytosol]
   Genes: 1291743_._3_._peg_._784 or 1291743_._3_._peg_._782 or 1291743_._3_._peg_._783 or (1291743_._3_._peg_._1082 or 1291743_._3_._peg_._1545 or 1291743_._3_._peg_._1586 or 1291743_._3_._peg_._1741 or 1291743_._3_._peg_._1748 or 1291743_._3_._peg_._319 or 1291743_._3_._peg_._614 or 1291743_._3_._peg_._619 or 1291743_._3_._peg_._645 or 1291743_._3_._peg_._768 or 1291743_._3_._peg_._778 or 1291743_._3_._peg_._780 or 1291743_._3_._peg_._927 or 1291743_._3_._peg_._953)

27. phosphate-transporting ATPase (rxn05145_c), EC 3.6.3.27, 3.A.1.7.-, 7.3.2.1
   H2O [cytosol] + ATP [cytosol] + Phosphate [extracellular] <-> ADP [cytosol] + 2 Phosphate [cytosol] + H+ [cytosol]
   Genes: (1291743_._3_._peg_._361 or 1291743_._3_._peg_._362) and 1291743_._3_._peg_._363 and 1291743_._3_._peg_._364 and 1291743_._3_._peg_._365

28. nonpolar-amino-acid-transporting ATPase (rxn05219_c), EC 3.6.3.22
   H2O [cytosol] + ATP [cytosol] + L-Methionine [extracellular] -> ADP [cytosol] + Phosphate [cytosol] + L-Methionine [cytosol] + H+ [cytosol]
   Genes: 1291743_._3_._peg_._923 and 1291743_._3_._peg_._924

29. Choline ABC transport (rxn05184_c)
   H2O [cytosol] + ATP [cytosol] + Choline sulfate [extracellular] -> ADP [cytosol] + Phosphate [cytosol] + H+ [cytosol] + Choline sulfate [cytosol]
   Genes: 1291743_._3_._peg_._27

30. zinc transport via ABC system (rxn05150_c), EC 3.A.1.15.-, 7.2.2.s
   H2O [cytosol] + ATP [cytosol] + Zn2+ [extracellular] -> ADP [cytosol] + Phosphate [cytosol] + Zn2+ [cytosol] + H+ [cytosol]
   Genes: 1291743_._3_._peg_._476

31. choline transport via ABC system (rxn05159_c)
   H2O [cytosol] + ATP [cytosol] + Choline [extracellular] -> ADP [cytosol] + Phosphate [cytosol] + H+ [cytosol] + Choline [cytosol]
   Genes: 1291743_._3_._peg_._27

32. oligopeptide-transporting ATPase (rxn05533_c), EC 3.6.3.23, 3.A.1.5.-
   H2O [cytosol] + ATP [cytosol] + ala-L-asp-L [extracellular] -> ADP [cytosol] + Phosphate [cytosol] + H+ [cytosol] + ala-L-asp-L [cytosol]
   Genes: 1291743_._3_._peg_._784 or 1291743_._3_._peg_._782 or 1291743_._3_._peg_._783 or (1291743_._3_._peg_._1082 or 1291743_._3_._peg_._1545 or 1291743_._3_._peg_._1586 or 1291743_._3_._peg_._1741 or 1291743_._3_._peg_._1748 or 1291743_._3_._peg_._319 or 1291743_._3_._peg_._614 or 1291743_._3_._peg_._619 or 1291743_._3_._peg_._645 or 1291743_._3_._peg_._768 or 1291743_._3_._peg_._778 or 1291743_._3_._peg_._780 or 1291743_._3_._peg_._927 or 1291743_._3_._peg_._953)

33. Gly-Phe ABC transporters (rxn12850_c), EC 3.A.1.5.-
   H2O [cytosol] + ATP [cytosol] + Gly-Phe [extracellular] -> ADP [cytosol] + Phosphate [cytosol] + H+ [cytosol] + Gly-Phe [cytosol]
   Genes: 1291743_._3_._peg_._784 or 1291743_._3_._peg_._782 or 1291743_._3_._peg_._783 or (1291743_._3_._peg_._1082 or 1291743_._3_._peg_._1545 or 1291743_._3_._peg_._1586 or 1291743_._3_._peg_._1741 or 1291743_._3_._peg_._1748 or 1291743_._3_._peg_._319 or 1291743_._3_._peg_._614 or 1291743_._3_._peg_._619 or 1291743_._3_._peg_._645 or 1291743_._3_._peg_._768 or 1291743_._3_._peg_._778 or 1291743_._3_._peg_._780 or 1291743_._3_._peg_._927 or 1291743_._3_._peg_._953)

34. D-serine transport via proton symport (rxn05649_c), EC 2.A.3.1.-
   H+ [extracellular] + D-Serine [extracellular] <-> H+ [cytosol] + D-Serine [cytosol]
   Genes: 1291743_._3_._peg_._1109 or 1291743_._3_._peg_._1361

35. SERt2 (rxn05307_c), EC 2.A.42.-.-
   L-Serine [extracellular] + H+ [extracellular] <-> L-Serine [cytosol] + H+ [cytosol]
   Genes: 1291743_._3_._peg_._1109 or 1291743_._3_._peg_._1361

36. D-methionine transport via ABC system (rxn05183_c), EC 7.4.2.j
   H2O [cytosol] + ATP [cytosol] + D-Methionine [extracellular] -> ADP [cytosol] + Phosphate [cytosol] + H+ [cytosol] + D-Methionine [cytosol]
   Genes: 1291743_._3_._peg_._923 and 1291743_._3_._peg_._924

37. Butyro-betaine ABC transport (rxn05193_c)
   H2O [cytosol] + ATP [cytosol] + Butyro-betaine [extracellular] -> ADP [cytosol] + Phosphate [cytosol] + H+ [cytosol] + Butyro-betaine [cytosol]
   Genes: (1291743_._3_._peg_._1199 or 1291743_._3_._peg_._901) and (1291743_._3_._peg_._1200 or 1291743_._3_._peg_._901) and (1291743_._3_._peg_._1201 or 1291743_._3_._peg_._900)

38. Gly-Cys ABC transporters (rxn12848_c), EC 3.A.1.5.-
   H2O [cytosol] + ATP [cytosol] + Gly-Cys [extracellular] -> ADP [cytosol] + Phosphate [cytosol] + H+ [cytosol] + Gly-Cys [cytosol]
   Genes: 1291743_._3_._peg_._784 or 1291743_._3_._peg_._782 or 1291743_._3_._peg_._783 or (1291743_._3_._peg_._1082 or 1291743_._3_._peg_._1545 or 1291743_._3_._peg_._1586 or 1291743_._3_._peg_._1741 or 1291743_._3_._peg_._1748 or 1291743_._3_._peg_._319 or 1291743_._3_._peg_._614 or 1291743_._3_._peg_._619 or 1291743_._3_._peg_._645 or 1291743_._3_._peg_._768 or 1291743_._3_._peg_._778 or 1291743_._3_._peg_._780 or 1291743_._3_._peg_._927 or 1291743_._3_._peg_._953)

39. Xanthine ion-coupled transport (rxn05202_c), EC 2.A.40.-.-
   H+ [extracellular] + XAN [extracellular] <-> H+ [cytosol] + XAN [cytosol]
   Genes: 1291743_._3_._peg_._1221

40. oligopeptide-transporting ATPase (rxn05547_c), EC 3.6.3.23, 3.A.1.5.-
   H2O [cytosol] + ATP [cytosol] + Gly-Gln [extracellular] -> ADP [cytosol] + Phosphate [cytosol] + H+ [cytosol] + Gly-Gln [cytosol]
   Genes: 1291743_._3_._peg_._784 or 1291743_._3_._peg_._782 or 1291743_._3_._peg_._783 or (1291743_._3_._peg_._1082 or 1291743_._3_._peg_._1545 or 1291743_._3_._peg_._1586 or 1291743_._3_._peg_._1741 or 1291743_._3_._peg_._1748 or 1291743_._3_._peg_._319 or 1291743_._3_._peg_._614 or 1291743_._3_._peg_._619 or 1291743_._3_._peg_._645 or 1291743_._3_._peg_._768 or 1291743_._3_._peg_._778 or 1291743_._3_._peg_._780 or 1291743_._3_._peg_._927 or 1291743_._3_._peg_._953)

41. allantoin transport in via proton symport (rxn05682_c)
   H+ [extracellular] + Allantoin [extracellular] <-> H+ [cytosol] + Allantoin [cytosol]
   Genes: 1291743_._3_._peg_._1794

42. riboflavin transport in via proton symport (rxn05645_c)
   H+ [extracellular] + Riboflavin [extracellular] <-> H+ [cytosol] + Riboflavin [cytosol]
   Genes: 1291743_._3_._peg_._519

43. D-alanine transport via proton symport (rxn05494_c), EC 2.A.3.1.-
   H+ [extracellular] + D-Alanine [extracellular] <-> H+ [cytosol] + D-Alanine [cytosol]
   Genes: (1291743_._3_._peg_._1109 or 1291743_._3_._peg_._1361) or (1291743_._3_._peg_._1109 or 1291743_._3_._peg_._1361)

44. D-galactose transport in via proton symport (rxn05566_c)
   H+ [extracellular] + Galactose [extracellular] <-> H+ [cytosol] + Galactose [cytosol]
   Genes: 1291743_._3_._peg_._706

45. cytosine transport in via proton symport (rxn05527_c)
   H+ [extracellular] + Cytosine [extracellular] <-> H+ [cytosol] + Cytosine [cytosol]
   Genes: 1291743_._3_._peg_._1794

46. Na+/malate symporter (rxn05207_c)
   L-Malate [extracellular] + Na+ [extracellular] <-> L-Malate [cytosol] + Na+ [cytosol]
   Genes: 1291743_._3_._peg_._668

47. Maltose permease MAL31 (rxn05605_c), EC 2.A.56.-.-
   H+ [extracellular] + L-Malate [extracellular] <-> H+ [cytosol] + L-Malate [cytosol]
   Genes: 1291743_._3_._peg_._668

48. Thiamine transporter (rxn09657_c)
   H+ [extracellular] + Thiamin [extracellular] <-> H+ [cytosol] + Thiamin [cytosol]
   Genes: 1291743_._3_._peg_._1794

49. L-lysine reversible transport via proton symport (rxn09674_c)
   L-Lysine [extracellular] + H+ [extracellular] <-> L-Lysine [cytosol] + H+ [cytosol]
   Genes: 1291743_._3_._peg_._1193 or 1291743_._3_._peg_._1194

50. Glycine betaine transport via ABC system (rxn05181_c), EC 3.A.1.12.-
   H2O [cytosol] + ATP [cytosol] + BET [extracellular] -> ADP [cytosol] + Phosphate [cytosol] + H+ [cytosol] + BET [cytosol]
   Genes: ((1291743_._3_._peg_._1199 or 1291743_._3_._peg_._901) and (1291743_._3_._peg_._1200 or 1291743_._3_._peg_._901) and (1291743_._3_._peg_._1201 or 1291743_._3_._peg_._900)) or (1291743_._3_._peg_._1201 or 1291743_._3_._peg_._900)

51. Gly-Try ABC transporters (rxn12851_c), EC 3.A.1.5.-
   H2O [cytosol] + ATP [cytosol] + Gly-Tyr [extracellular] -> ADP [cytosol] + Phosphate [cytosol] + H+ [cytosol] + Gly-Tyr [cytosol]
   Genes: 1291743_._3_._peg_._784 or 1291743_._3_._peg_._782 or 1291743_._3_._peg_._783 or (1291743_._3_._peg_._1082 or 1291743_._3_._peg_._1545 or 1291743_._3_._peg_._1586 or 1291743_._3_._peg_._1741 or 1291743_._3_._peg_._1748 or 1291743_._3_._peg_._319 or 1291743_._3_._peg_._614 or 1291743_._3_._peg_._619 or 1291743_._3_._peg_._645 or 1291743_._3_._peg_._768 or 1291743_._3_._peg_._778 or 1291743_._3_._peg_._780 or 1291743_._3_._peg_._927 or 1291743_._3_._peg_._953)

52. ATP phosphohydrolase (ferric-ion-transporting) (rxn05195_c), EC 3.6.3.30, 7.2.2.e
   H2O [cytosol] + ATP [cytosol] + fe3 [extracellular] -> ADP [cytosol] + Phosphate [cytosol] + H+ [cytosol] + fe3 [cytosol]

53. Proton sodium antiport (rxn05209_c)
   H+ [cytosol] + Na+ [extracellular] <-> H+ [extracellular] + Na+ [cytosol]
   Genes: (1291743_._3_._peg_._447 or 1291743_._3_._peg_._493) or (1291743_._3_._peg_._1078 or 1291743_._3_._peg_._1603) or (1291743_._3_._peg_._1078 or 1291743_._3_._peg_._1603)

54. manganese transport in via proton symport (rxn05618_c), EC 2.A.55.-.-
   Mn2+ [extracellular] + H+ [extracellular] -> Mn2+ [cytosol] + H+ [cytosol]
   Genes: 1291743_._3_._peg_._1456 or 1291743_._3_._peg_._621

55. cobalt transport in/out via permease (no H+) (rxn10474_c)
   Co2+ [cytosol] <-> Co2+ [extracellular]
   Genes: 1291743_._3_._peg_._124 or 1291743_._3_._peg_._744

56. arsenobetaine transport in via ABC system (rxn05504_c)
   H2O [cytosol] + ATP [cytosol] + ARSENOBETAINE [extracellular] -> ADP [cytosol] + Phosphate [cytosol] + H+ [cytosol] + ARSENOBETAINE [cytosol]
   Genes: (1291743_._3_._peg_._1199 or 1291743_._3_._peg_._901) and (1291743_._3_._peg_._1200 or 1291743_._3_._peg_._901) and (1291743_._3_._peg_._1201 or 1291743_._3_._peg_._900)

57. L-methionine S-oxide transport via ABC system (rxn05613_c)
   H2O [cytosol] + ATP [cytosol] + L-Methionine S-oxide [extracellular] -> ADP [cytosol] + Phosphate [cytosol] + H+ [cytosol] + L-Methionine S-oxide [cytosol]
   Genes: 1291743_._3_._peg_._923 and 1291743_._3_._peg_._924

58. Transport of a-ketoglutarate, extracellular (rxn05493_c), EC 2.A.1.6.-
   2-Oxoglutarate [extracellular] + H+ [extracellular] <-> 2-Oxoglutarate [cytosol] + H+ [cytosol]
   Genes: 1291743_._3_._peg_._668

59. Mercury (Hg+2) ABC transporter (rxn10343_c)
   H2O [cytosol] + ATP [cytosol] + Hg2+ [cytosol] -> ADP [cytosol] + Phosphate [cytosol] + H+ [cytosol] + Hg2+ [extracellular]
   Genes: 1291743_._3_._peg_._156 or 1291743_._3_._peg_._1856 or 1291743_._3_._peg_._189 or 1291743_._3_._peg_._262

60. oligopeptide-transporting ATPase (rxn05544_c), EC 3.6.3.23, 3.A.1.5.-
   H2O [cytosol] + ATP [cytosol] + Ala-Leu [extracellular] -> ADP [cytosol] + Phosphate [cytosol] + H+ [cytosol] + Ala-Leu [cytosol]
   Genes: 1291743_._3_._peg_._784 or 1291743_._3_._peg_._782 or 1291743_._3_._peg_._783 or (1291743_._3_._peg_._1082 or 1291743_._3_._peg_._1545 or 1291743_._3_._peg_._1586 or 1291743_._3_._peg_._1741 or 1291743_._3_._peg_._1748 or 1291743_._3_._peg_._319 or 1291743_._3_._peg_._614 or 1291743_._3_._peg_._619 or 1291743_._3_._peg_._645 or 1291743_._3_._peg_._768 or 1291743_._3_._peg_._778 or 1291743_._3_._peg_._780 or 1291743_._3_._peg_._927 or 1291743_._3_._peg_._953)

61. oligopeptide-transporting ATPase (rxn05537_c), EC 3.6.3.23
   H2O [cytosol] + ATP [cytosol] + gly-asp-L [extracellular] -> ADP [cytosol] + Phosphate [cytosol] + H+ [cytosol] + gly-asp-L [cytosol]
   Genes: 1291743_._3_._peg_._784 or 1291743_._3_._peg_._782 or 1291743_._3_._peg_._783 or (1291743_._3_._peg_._1082 or 1291743_._3_._peg_._1545 or 1291743_._3_._peg_._1586 or 1291743_._3_._peg_._1741 or 1291743_._3_._peg_._1748 or 1291743_._3_._peg_._319 or 1291743_._3_._peg_._614 or 1291743_._3_._peg_._619 or 1291743_._3_._peg_._645 or 1291743_._3_._peg_._768 or 1291743_._3_._peg_._778 or 1291743_._3_._peg_._780 or 1291743_._3_._peg_._927 or 1291743_._3_._peg_._953)

62. Hypoxanthine ion-coupled transport (rxn05201_c)
   H+ [extracellular] + HYXN [extracellular] <-> H+ [cytosol] + HYXN [cytosol]
   Genes: 1291743_._3_._peg_._578

63. Crotono-betaine ABC transport (rxn05192_c)
   H2O [cytosol] + ATP [cytosol] + crotonobetaine [extracellular] -> ADP [cytosol] + Phosphate [cytosol] + H+ [cytosol] + crotonobetaine [cytosol]
   Genes: (1291743_._3_._peg_._1199 or 1291743_._3_._peg_._901) and (1291743_._3_._peg_._1200 or 1291743_._3_._peg_._901) and (1291743_._3_._peg_._1201 or 1291743_._3_._peg_._900)

64. Dipeptide transport via ABC system (gly-pro-L) (rxn05538_c), EC 3.A.1.5.-
   H2O [cytosol] + ATP [cytosol] + gly-pro-L [extracellular] -> ADP [cytosol] + Phosphate [cytosol] + H+ [cytosol] + gly-pro-L [cytosol]
   Genes: 1291743_._3_._peg_._784 or 1291743_._3_._peg_._782 or 1291743_._3_._peg_._783 or (1291743_._3_._peg_._1082 or 1291743_._3_._peg_._1545 or 1291743_._3_._peg_._1586 or 1291743_._3_._peg_._1741 or 1291743_._3_._peg_._1748 or 1291743_._3_._peg_._319 or 1291743_._3_._peg_._614 or 1291743_._3_._peg_._619 or 1291743_._3_._peg_._645 or 1291743_._3_._peg_._768 or 1291743_._3_._peg_._778 or 1291743_._3_._peg_._780 or 1291743_._3_._peg_._927 or 1291743_._3_._peg_._953)

65. Gly-Leu ABC transporters (rxn12849_c), EC 3.A.1.5.-
   H2O [cytosol] + ATP [cytosol] + Gly-Leu [extracellular] -> ADP [cytosol] + Phosphate [cytosol] + H+ [cytosol] + Gly-Leu [cytosol]
   Genes: 1291743_._3_._peg_._784 or 1291743_._3_._peg_._782 or 1291743_._3_._peg_._783 or (1291743_._3_._peg_._1082 or 1291743_._3_._peg_._1545 or 1291743_._3_._peg_._1586 or 1291743_._3_._peg_._1741 or 1291743_._3_._peg_._1748 or 1291743_._3_._peg_._319 or 1291743_._3_._peg_._614 or 1291743_._3_._peg_._619 or 1291743_._3_._peg_._645 or 1291743_._3_._peg_._768 or 1291743_._3_._peg_._778 or 1291743_._3_._peg_._780 or 1291743_._3_._peg_._927 or 1291743_._3_._peg_._953)

66. O2 transport via diffusion (rxn05468_c)
   O2 [extracellular] <-> O2 [cytosol]

67. Dipeptide transport via ABC system (gly-glu) (rxn05534_c)
   H2O [cytosol] + ATP [cytosol] + gly-glu-L [extracellular] -> ADP [cytosol] + Phosphate [cytosol] + H+ [cytosol] + gly-glu-L [cytosol]
   Genes: 1291743_._3_._peg_._784 or 1291743_._3_._peg_._782 or 1291743_._3_._peg_._783 or (1291743_._3_._peg_._1082 or 1291743_._3_._peg_._1545 or 1291743_._3_._peg_._1586 or 1291743_._3_._peg_._1741 or 1291743_._3_._peg_._1748 or 1291743_._3_._peg_._319 or 1291743_._3_._peg_._614 or 1291743_._3_._peg_._619 or 1291743_._3_._peg_._645 or 1291743_._3_._peg_._768 or 1291743_._3_._peg_._778 or 1291743_._3_._peg_._780 or 1291743_._3_._peg_._927 or 1291743_._3_._peg_._953)

68. oligopeptide-transporting ATPase (rxn05540_c), EC 3.6.3.23, 3.A.1.5.-
   H2O [cytosol] + ATP [cytosol] + Ala-Gln [extracellular] -> ADP [cytosol] + Phosphate [cytosol] + H+ [cytosol] + Ala-Gln [cytosol]
   Genes: 1291743_._3_._peg_._784 or 1291743_._3_._peg_._782 or 1291743_._3_._peg_._783 or (1291743_._3_._peg_._1082 or 1291743_._3_._peg_._1545 or 1291743_._3_._peg_._1586 or 1291743_._3_._peg_._1741 or 1291743_._3_._peg_._1748 or 1291743_._3_._peg_._319 or 1291743_._3_._peg_._614 or 1291743_._3_._peg_._619 or 1291743_._3_._peg_._645 or 1291743_._3_._peg_._768 or 1291743_._3_._peg_._778 or 1291743_._3_._peg_._780 or 1291743_._3_._peg_._927 or 1291743_._3_._peg_._953)

69. Uracil permease (rxn05197_c), EC 2.A.40.-.-
   H+ [extracellular] + Uracil [extracellular] <-> H+ [cytosol] + Uracil [cytosol]
   Genes: 1291743_._3_._peg_._1794

70. ATP phosphohydrolase (polar-amino-acid-importing) (rxn05155_c), EC 3.6.3.21, 7.4.2.1
   H2O [cytosol] + ATP [cytosol] + L-Glutamine [extracellular] -> ADP [cytosol] + Phosphate [cytosol] + L-Glutamine [cytosol] + H+ [cytosol]
   Genes: 1291743_._3_._peg_._772

71. Dipeptide transport via ABC system (met-ala) (rxn05536_c), EC 3.A.1.5.-
   H2O [cytosol] + ATP [cytosol] + met-L-ala-L [extracellular] -> ADP [cytosol] + Phosphate [cytosol] + H+ [cytosol] + met-L-ala-L [cytosol]
   Genes: 1291743_._3_._peg_._784 or 1291743_._3_._peg_._782 or 1291743_._3_._peg_._783 or (1291743_._3_._peg_._1082 or 1291743_._3_._peg_._1545 or 1291743_._3_._peg_._1586 or 1291743_._3_._peg_._1741 or 1291743_._3_._peg_._1748 or 1291743_._3_._peg_._319 or 1291743_._3_._peg_._614 or 1291743_._3_._peg_._619 or 1291743_._3_._peg_._645 or 1291743_._3_._peg_._768 or 1291743_._3_._peg_._778 or 1291743_._3_._peg_._780 or 1291743_._3_._peg_._927 or 1291743_._3_._peg_._953)

72. Dipeptide transport via ABC system (gly-asn) (rxn05546_c), EC 3.A.1.5.-
   H2O [cytosol] + ATP [cytosol] + gly-asn-L [extracellular] -> ADP [cytosol] + Phosphate [cytosol] + H+ [cytosol] + gly-asn-L [cytosol]
   Genes: 1291743_._3_._peg_._784 or 1291743_._3_._peg_._782 or 1291743_._3_._peg_._783 or (1291743_._3_._peg_._1082 or 1291743_._3_._peg_._1545 or 1291743_._3_._peg_._1586 or 1291743_._3_._peg_._1741 or 1291743_._3_._peg_._1748 or 1291743_._3_._peg_._319 or 1291743_._3_._peg_._614 or 1291743_._3_._peg_._619 or 1291743_._3_._peg_._645 or 1291743_._3_._peg_._768 or 1291743_._3_._peg_._778 or 1291743_._3_._peg_._780 or 1291743_._3_._peg_._927 or 1291743_._3_._peg_._953)

73. Potassium uptake (rxn05206_c), EC 1.A.1.-.-
   K+ [extracellular] <-> K+ [cytosol]
   Genes: 1291743_._3_._peg_._1125

74. oligopeptide-transporting ATPase (rxn05543_c), EC 3.6.3.23, 3.A.1.5.-
   H2O [cytosol] + ATP [cytosol] + Ala-His [extracellular] -> ADP [cytosol] + Phosphate [cytosol] + H+ [cytosol] + Ala-His [cytosol]
   Genes: 1291743_._3_._peg_._784 or 1291743_._3_._peg_._782 or 1291743_._3_._peg_._783 or (1291743_._3_._peg_._1082 or 1291743_._3_._peg_._1545 or 1291743_._3_._peg_._1586 or 1291743_._3_._peg_._1741 or 1291743_._3_._peg_._1748 or 1291743_._3_._peg_._319 or 1291743_._3_._peg_._614 or 1291743_._3_._peg_._619 or 1291743_._3_._peg_._645 or 1291743_._3_._peg_._768 or 1291743_._3_._peg_._778 or 1291743_._3_._peg_._780 or 1291743_._3_._peg_._927 or 1291743_._3_._peg_._953)

75. thiamine transport via ABC system (rxn05177_c), EC 7.6.2.p
   H2O [cytosol] + ATP [cytosol] + Thiamin [extracellular] -> ADP [cytosol] + Phosphate [cytosol] + H+ [cytosol] + Thiamin [cytosol]
   Genes: 1291743_._3_._peg_._1230

76. CO2 transporter via diffusion (rxn05467_c)
   CO2 [extracellular] <-> CO2 [cytosol]

77. spermidine transport via ABC system (rxn05175_c), EC 3.6.3.31
   H2O [cytosol] + ATP [cytosol] + Spermidine [extracellular] -> ADP [cytosol] + Phosphate [cytosol] + H+ [cytosol] + Spermidine [cytosol]

78. NADH dehydrogenase (demethylmenaquinone-8 & 2.8 protons) (rxn10124_c), EC 1.6.5.3
   NAD [cytosol] + 2.8 H+ [extracellular] + 2-Demethylmenaquinol 8 [cytosol] -> NADH [cytosol] + 3.8 H+ [cytosol] + 2-Demethylmenaquinone 8 [cytosol]

79. NMN permease (rxn10181_c)
   Nicotinamide ribonucleotide [extracellular] -> Nicotinamide ribonucleotide [cytosol]

80. Branched chain amino acid:H+ symporter (Isoleucine) (rxn05244_c)
   H+ [extracellular] + L-Isoleucine [extracellular] -> H+ [cytosol] + L-Isoleucine [cytosol]

81. Menaquinone transport (rxn12664_c)
   Menaquinone 7 [extracellular] -> Menaquinone 7 [cytosol]

82. Heme transport via ABC system (rxn05148_c)
   H2O [cytosol] + ATP [cytosol] + Heme [extracellular] -> ADP [cytosol] + Phosphate [cytosol] + Heme [cytosol] + H+ [cytosol]

83. chlorideion transport out via diffusion (rxn10473_c)
   Cl- [extracellular] -> Cl- [cytosol]

84. Dinucleoside transport (dGTP) (rxn12648_c)
   dGTP [extracellular] -> dGTP [cytosol]

85. Pantothenate sodium symporter (rxn10180_c)
   PAN [extracellular] + Na+ [extracellular] -> PAN [cytosol] + Na+ [cytosol]

86. calcium transport in/out via proton antiporter (rxn05514_c), EC 2.A.19.-.-
   Ca2+ [extracellular] + H+ [cytosol] -> Ca2+ [cytosol] + H+ [extracellular]

87. sulfate transport in via proton symport (rxn05651_c), EC 2.A.53.-.-
   Sulfate [extracellular] + H+ [extracellular] -> Sulfate [cytosol] + H+ [cytosol]

88. 4-Hydroxybenzoate transport via proton symport (rxn12549_c)
   H+ [extracellular] + 4-Hydroxybenzoate [extracellular] -> H+ [cytosol] + 4-Hydroxybenzoate [cytosol]

89. L-tryptophan transport in via proton symport (rxn05663_c), EC 2.A.3.1.-
   L-Tryptophan [extracellular] + H+ [extracellular] -> L-Tryptophan [cytosol] + H+ [cytosol]

90. Octadecanoate transport via proton symport (rxn10161_c)
   H+ [extracellular] + ocdca [extracellular] -> H+ [cytosol] + ocdca [cytosol]

91. folate transport via proton simport (rxn05255_c)
   H+ [extracellular] + Folate [extracellular] -> H+ [cytosol] + Folate [cytosol]

92. L-valine transport in via proton symport (rxn05669_c)
   H+ [extracellular] + L-Valine [extracellular] -> H+ [cytosol] + L-Valine [cytosol]

93. Copper transport via ABC system (rxn10481_c)
   H2O [cytosol] + ATP [cytosol] + Cu2+ [extracellular] -> ADP [cytosol] + Phosphate [cytosol] + Cu2+ [cytosol] + H+ [cytosol]
   Genes: 1291743_._3_._peg_._156 or 1291743_._3_._peg_._1856 or 1291743_._3_._peg_._189 or 1291743_._3_._peg_._262

94. Copper-transporting ATPase (rxn05528_c), EC 3.6.3.-, 3.6.3.4, 3.A.3.-.-
   H2O [cytosol] + ATP [cytosol] + Cu2+ [cytosol] -> ADP [cytosol] + Phosphate [cytosol] + Cu2+ [extracellular] + H+ [cytosol]
   Genes: 1291743_._3_._peg_._156 or 1291743_._3_._peg_._1856 or 1291743_._3_._peg_._189 or 1291743_._3_._peg_._262

95. Mg2+-importing ATPase (rxn10571_c), EC 3.6.3.2, 7.2.2.m
   H2O [cytosol] + ATP [cytosol] + Mg [extracellular] -> ADP [cytosol] + Phosphate [cytosol] + H+ [cytosol] + Mg [cytosol]

96. magnesium transport in/out via permease (no H+) (rxn05616_c), EC 1.A.35.-.-
   Mg [cytosol] <-> Mg [extracellular]
   Genes: 1291743_._3_._peg_._124 or 1291743_._3_._peg_._744